EMBL GEMs Carnobacterium maltaromaticum LMA28: Pentose phosphate pathway
Organism: Carnobacterium maltaromaticum LMA28
9 reactions and 9 genes.
The model file names no subsystems; reactions are grouped by the subsystem or pathway that their identifiers have in BiGG, VMH, KEGG or MetaCyc, so a group may be only a fragment of its pathway.

1. Glucose 6-phosphate dehydrogenase, EC 1.1.1.49
   D-Glucose 6-phosphate + NADP+ <-> 6-phospho-D-glucono-1,5-lactone + H+ + NADPH  (cytosol)
   Genes: zwf

2. 6-phosphogluconolactonase, EC 3.1.1.31
   6-phospho-D-glucono-1,5-lactone + H2O -> 6-Phospho-D-gluconate + H+  (cytosol)
   Genes: WP_015075669.1

3. Phosphogluconate dehydrogenase, EC 1.1.1.44
   6-Phospho-D-gluconate + NADP+ -> CO2 + NADPH + D-Ribulose 5-phosphate  (cytosol)
   Genes: WP_010054473.1 or WP_015076771.1

4. Ribulose 5-phosphate 3-epimerase, EC 5.1.3.1
   D-Ribulose 5-phosphate <-> D-Xylulose 5-phosphate  (cytosol)
   Genes: rpe

5. Transketolase, EC 2.2.1.1
   Alpha-D-Ribose 5-phosphate + D-Xylulose 5-phosphate <-> Glyceraldehyde 3-phosphate + Sedoheptulose 7-phosphate  (cytosol)
   Genes: WP_016356475.1

6. Transaldolase, EC 2.2.1.2
   Glyceraldehyde 3-phosphate + Sedoheptulose 7-phosphate <-> D-Erythrose 4-phosphate + D-Fructose 6-phosphate  (cytosol)
   Genes: QOS94_RS14680

7. Transketolase, EC 2.2.1.1
   D-Erythrose 4-phosphate + D-Xylulose 5-phosphate <-> D-Fructose 6-phosphate + Glyceraldehyde 3-phosphate  (cytosol)
   Genes: WP_016356475.1

8. Ribose-5-phosphate isomerase, EC 5.3.1.6
   Alpha-D-Ribose 5-phosphate <-> D-Ribulose 5-phosphate  (cytosol)
   Genes: WP_015075520.1

9. Glucose 6 phosphate isomerase, EC 5.3.1.9
   D-Glucose 6-phosphate <-> Beta D glucose 6 phosphate  (cytosol)
   Genes: QOS94_RS11045

Genes: zwf, QOS94_RS11045, WP_010054473.1, WP_015076771.1, WP_015075669.1, rpe, WP_015075520.1, QOS94_RS14680, WP_016356475.1